N-Glycan biosynthesis in Polynucleobacter necessarius subsp. necessarius (strain STIR1)
Subsystem of Path2Models BMID000000140517, a genome-scale metabolic model of Polynucleobacter necessarius subsp. necessarius (strain STIR1). It holds 1 reaction and 1 gene.
The model assigns no subsystems; reactions are grouped by the KEGG pathway of their KEGG reaction, so a group may be only a fragment of its pathway. Arrows are two-way because the pipeline did not curate directions.

reaction | equation | compartment | EC | gene rule | PMID
MNXR59987_i | MNXM4136 + UDP-N-acetyl-alpha-D-glucosamine(2-) <-> MNXM13387 + UDP | intracellular | 2.4.1.144 | Pnec_0274 | -